Cysteine Metabolism in an organism or community that the file does not name
Subsystem of CLasFL17_M13 (cristalzucsd/Liberibacter), a genome-scale metabolic model of an organism or community that the file does not name. It holds 6 reactions and 6 genes.

1. Serine O-acetyltransferase (SERAT), EC 2.3.1.30
   Acetyl-CoA + L-Serine <-> CoA + O-Acetyl-L-serine  (unknownCompartment1)
   Genes: VBICanLib130745_0562

2. Cysteine synthase (CYSS), EC 2.5.1.47, 2.5.1.65
   O-Acetyl-L-serine + Hydrogen sulfide -> H+ + Acetate + L-Cysteine  (unknownCompartment1)

3. Cysteinyl-tRNA synthetase (CYSTRS), EC 6.1.1.15, 6.1.1.16
   ATP + L-Cysteine + TRNA(Cys) -> AMP + Diphosphate + L-Cysteinyl-tRNA(Cys)  (unknownCompartment1)
   Genes: VBICanLib130745_0678

4. Alanyl aminopeptidase (cys-gly) (AMPTASECG), EC 3.4.11.1, 3.4.11.2, 3.4.11.23
   H2O + Cys Gly -> Glycine + L-Cysteine  (unknownCompartment1)
   Genes: VBICanLib130745_0301

5. L-cysteine sulfinic acid desulfurase (CYSSADS), EC 4.1.1.12, 4.4.1.1
   2 H+ + 3-Sulfino-L-alanine -> L-Alanine + Sulfur dioxide  (unknownCompartment1)
   Genes: VBICanLib130745_1043 or VBICanLib130745_1012

6. Phosphoadenylyl-sulfate reductase (glutaredoxin) (PAPSR2), EC 1.8.4.8
   Glutaredoxin (reduced) + 3'-Phosphoadenylyl sulfate -> 2 H+ + Sulfite + Glutaredoxin (oxidized) + Adenosine 3',5'-bisphosphate  (unknownCompartment1)
   Genes: VBICanLib130745_0081